AGORA2 Escherichia coli P0305260 5: Inositol phosphate metabolism
Organism: Escherichia coli P0305260 5
3 reactions and 1 gene.

1. Myo-Inositol 1-Phosphatase, EC 3.1.3.25
   H2O + 1D-myo-inositol 1-phosphate(2-) => myo-inositol + phosphate  (cytosol)
   Genes: ECP03052605_RS13840

2. Myo-Inositol 3-Phosphatase, EC 3.1.3.25
   H2O + 1D-myo-inositol 3-phosphate(2-) => myo-inositol + phosphate  (cytosol)
   Genes: ECP03052605_RS13840

3. Myo-Inositol 4-Phosphatase, EC 3.1.3.25
   H2O + 1D-myo-inositol 4-phosphate(2-) => myo-inositol + phosphate  (cytosol)
   Genes: ECP03052605_RS13840